Biosynthesis of secondary metabolites - Saccharolobus solfataricus SULA (part 1 of 2)
KEGG pathway ssoa01110
Organism: Saccharolobus solfataricus SULA (Prokaryotes > Archaea > Thermoproteota > Saccharolobus)
The steps and any description are KEGG's general ones. This genome's genes are matched to them by orthology.
Class: Pathway map

C5 isoprenoid biosynthesis, mevalonate pathway (module M00095, complete in this genome):
Step 1: Acetyl-CoA <=> Acetoacetyl-CoA. 2 Acetyl-CoA <=> CoA + Acetoacetyl-CoA (R00238, EC 2.3.1.16, 2.3.1.9). Catalysed by acetyl-CoA C-acetyltransferase: SULA_0180, SULA_0429, SULA_0668, SULA_2802, SULA_2803; acetyl-CoA acyltransferase: SULA_0299, SULA_0499, SULA_1635.
Step 2: Acetoacetyl-CoA + Acetyl-CoA <=> (S)-3-Hydroxy-3-methylglutaryl-CoA. (S)-3-Hydroxy-3-methylglutaryl-CoA + CoA <=> Acetyl-CoA + H2O + Acetoacetyl-CoA (R01978, EC 2.3.3.10). Catalysed by hydroxymethylglutaryl-CoA synthase: SULA_1634.
Step 3: (S)-3-Hydroxy-3-methylglutaryl-CoA <=> (R)-Mevalonate. (R)-Mevalonate + CoA + 2 NADP+ <=> (S)-3-Hydroxy-3-methylglutaryl-CoA + 2 NADPH + 2 H+ (R02082, EC 1.1.1.34). Catalysed by hydroxymethylglutaryl-CoA reductase (NADPH): hmgA (SULA_1637).
Step 4: (R)-Mevalonate <=> (R)-5-Phosphomevalonate. ATP + (R)-Mevalonate <=> ADP + (R)-5-Phosphomevalonate (R02245, EC 2.7.1.36). Catalysed by mevalonate kinase: mvk (SULA_1400).
Step 5: (R)-5-Phosphomevalonate <=> (R)-5-Diphosphomevalonate. ATP + (R)-5-Phosphomevalonate <=> ADP + (R)-5-Diphosphomevalonate (R03245, EC 2.7.4.2). Catalysed by phosphomevalonate kinase: SULA_0773.
Step 6: (R)-5-Diphosphomevalonate <=> Isopentenyl diphosphate. ATP + (R)-5-Diphosphomevalonate <=> ADP + Orthophosphate + Isopentenyl diphosphate + CO2 (R01121, EC 4.1.1.33). Catalysed by diphosphomevalonate decarboxylase: mvaD (SULA_0774).
Step 7: Isopentenyl diphosphate <=> Dimethylallyl diphosphate (R01123, EC 5.3.3.2). Catalysed by isopentenyl-diphosphate Delta-isomerase: SULA_1080.

Tryptophan biosynthesis, chorismate => tryptophan (module M00023, complete in this genome):
Step 1: Chorismate <=> Anthranilate. Chorismate + Ammonia <=> Anthranilate + Pyruvate + H2O (R00985, EC 4.1.3.27). Catalysed by anthranilate synthase component I: SULA_1905; anthranilate synthase component II: SULA_1906. Alternatively: Chorismate + L-Glutamine <=> Anthranilate + Pyruvate + L-Glutamate (R00986, EC 4.1.3.27). Catalysed by anthranilate synthase component I: SULA_1905; anthranilate synthase component II: SULA_1906.
Step 2: Anthranilate <=> N-(5-Phospho-D-ribosyl)anthranilate. N-(5-Phospho-D-ribosyl)anthranilate + Diphosphate <=> Anthranilate + 5-Phospho-alpha-D-ribose 1-diphosphate (R01073, EC 2.4.2.18). Catalysed by anthranilate phosphoribosyltransferase: trpD (SULA_1903).
Step 3: N-(5-Phospho-D-ribosyl)anthranilate <=> 1-(2-Carboxyphenylamino)-1-deoxy-D-ribulose 5-phosphate (R03509, EC 5.3.1.24). Catalysed by phosphoribosylanthranilate isomerase: SULA_1904.
Step 4: 1-(2-Carboxyphenylamino)-1-deoxy-D-ribulose 5-phosphate <=> Indoleglycerol phosphate. 1-(2-Carboxyphenylamino)-1-deoxy-D-ribulose 5-phosphate <=> Indoleglycerol phosphate + CO2 + H2O (R03508, EC 4.1.1.48). Catalysed by indole-3-glycerol phosphate synthase: trpC (SULA_1907).
Step 5: Indoleglycerol phosphate <=> L-Tryptophan. L-Serine + Indoleglycerol phosphate <=> L-Tryptophan + D-Glyceraldehyde 3-phosphate + H2O (R02722, EC 4.2.1.20). Catalysed by tryptophan synthase alpha chain: SULA_1902; tryptophan synthase beta chain: SULA_1901, SULA_2144.

Threonine biosynthesis, aspartate => homoserine => threonine (module M00018, complete in this genome):
Step 1: L-Aspartate <=> 4-Phospho-L-aspartate. ATP + L-Aspartate <=> ADP + 4-Phospho-L-aspartate (R00480, EC 2.7.2.4). Catalysed by aspartate kinase: SULA_1893.
Step 2: 4-Phospho-L-aspartate <=> L-Aspartate 4-semialdehyde. L-Aspartate 4-semialdehyde + Orthophosphate + NADP+ <=> 4-Phospho-L-aspartate + NADPH + H+ (R02291, EC 1.2.1.11). Catalysed by aspartate-semialdehyde dehydrogenase: asd (SULA_1892).
Step 3: L-Aspartate 4-semialdehyde <=> L-Homoserine. L-Homoserine + NAD+ <=> L-Aspartate 4-semialdehyde + NADH + H+ (R01773, EC 1.1.1.3). Catalysed by homoserine dehydrogenase: SULA_1743. Alternatively: L-Homoserine + NADP+ <=> L-Aspartate 4-semialdehyde + NADPH + H+ (R01775, EC 1.1.1.3). Catalysed by homoserine dehydrogenase: SULA_1743.
Step 4: L-Homoserine <=> O-Phospho-L-homoserine. ATP + L-Homoserine <=> ADP + O-Phospho-L-homoserine (R01771, EC 2.7.1.39). Catalysed by homoserine kinase: SULA_0171.
Step 5: O-Phospho-L-homoserine <=> L-Threonine. O-Phospho-L-homoserine + H2O <=> L-Threonine + Orthophosphate (R01466, EC 4.2.3.1). Catalysed by threonine synthase: SULA_1515, SULA_1894.

Lycopene biosynthesis, geranylgeranyl-PP => lycopene (module M00097, complete in this genome):
Step 1: Geranylgeranyl diphosphate <=> Prephytoene diphosphate. 2 Geranylgeranyl diphosphate <=> Diphosphate + Prephytoene diphosphate (R02065, EC 2.5.1.32). Catalysed by 15-cis-phytoene synthase: SULA_0694.
Step 2: Prephytoene diphosphate <=> 15-cis-Phytoene. Prephytoene diphosphate <=> Diphosphate + 15-cis-Phytoene (R04218, EC 2.5.1.32). Catalysed by 15-cis-phytoene synthase: SULA_0694.
Step 3: 15-cis-Phytoene <=> 15,9'-dicis-Phytofluene. Reaction R09653. No gene is listed for this step.
Step 4: 15,9'-dicis-Phytofluene <=> 9,15,9'-tricis-zeta-Carotene. Reaction R09654. No gene is listed for this step.
Step 5: 9,15,9'-tricis-zeta-Carotene <=> 9,9'-dicis-zeta-Carotene. Reaction R09655. No gene is listed for this step.
Step 6: 9,9'-dicis-zeta-Carotene <=> 7,9,9'-tricis-Neurosporene. Reaction R09656. No gene is listed for this step.
Step 7: 7,9,9'-tricis-Neurosporene <=> 7,9,7',9'-tetracis-Lycopene. Reaction R09658. No gene is listed for this step.
Step 8: 7,9,7',9'-tetracis-Lycopene <=> Lycopene. Reaction R07512. No gene is listed for this step.
Step 9: From the product of step 2: 15-cis-Phytoene <=> all-trans-Phytofluene. 15-cis-Phytoene + Acceptor <=> all-trans-Phytofluene + Reduced acceptor (R09692, EC 1.3.99.28, 1.3.99.29, 1.3.99.31). Catalysed by phytoene desaturase: SULA_0696.
Step 10: all-trans-Phytofluene <=> all-trans-zeta-Carotene. all-trans-Phytofluene + Acceptor <=> all-trans-zeta-Carotene + Reduced acceptor (R04787, EC 1.3.99.28, 1.3.99.29, 1.3.99.31). Catalysed by phytoene desaturase: SULA_0696.
Step 11: all-trans-zeta-Carotene <=> all-trans-Neurosporene. all-trans-zeta-Carotene + Reduced acceptor + Oxygen <=> all-trans-Neurosporene + 2 H2O + Acceptor (R04798, EC 1.3.99.26, 1.3.99.28, 1.3.99.31). Catalysed by phytoene desaturase: SULA_0696.
Step 12: all-trans-Neurosporene <=> Lycopene. all-trans-Neurosporene + Reduced acceptor + Oxygen <=> Lycopene + Acceptor + 2 H2O (R04800, EC 1.3.99.26, 1.3.99.31). Catalysed by phytoene desaturase: SULA_0696.

Leucine biosynthesis, 2-oxoisovalerate => 2-oxoisocaproate (module M00432, complete in this genome):
Step 1: 3-Methyl-2-oxobutanoic acid + Acetyl-CoA <=> alpha-Isopropylmalate. alpha-Isopropylmalate + CoA <=> Acetyl-CoA + 3-Methyl-2-oxobutanoic acid + H2O (R01213, EC 2.3.3.13). Catalysed by 2-isopropylmalate synthase: SULA_0206, SULA_1139, lysS (SULA_1989).
Step 2: alpha-Isopropylmalate <=> (2R,3S)-3-Isopropylmalate. alpha-Isopropylmalate <=> 2-Isopropylmaleate + H2O (R03968, EC 4.2.1.33). Catalysed by 3-isopropylmalate/(R)-2-methylmalate dehydratase large subunit: SULA_0264; 3-isopropylmalate/(R)-2-methylmalate dehydratase small subunit: SULA_0263. Then: (2R,3S)-3-Isopropylmalate <=> 2-Isopropylmaleate + H2O (R04001, EC 4.2.1.33). Catalysed by 3-isopropylmalate/(R)-2-methylmalate dehydratase large subunit: SULA_0264; 3-isopropylmalate/(R)-2-methylmalate dehydratase small subunit: SULA_0263.
Step 3: (2R,3S)-3-Isopropylmalate => 4-Methyl-2-oxopentanoate. (2R,3S)-3-Isopropylmalate + NAD+ <=> (2S)-2-Isopropyl-3-oxosuccinate + NADH + H+ (R04426, EC 1.1.1.85). Catalysed by 3-isopropylmalate dehydrogenase: SULA_1807. Then: 4-Methyl-2-oxopentanoate + CO2 <=> (2S)-2-Isopropyl-3-oxosuccinate (R01652). Non-enzymatic.

dTDP-L-Rha biosynthesis, Glc-1P => dTDP-L-Rha (module M00793, complete in this genome):
Step 1: D-Glucose 1-phosphate <=> dTDP-glucose. dTTP + D-Glucose 1-phosphate <=> Diphosphate + dTDP-glucose (R02328, EC 2.7.7.24). Catalysed by glucose-1-phosphate thymidylyltransferase: SULA_1398, SULA_2531; UDP-N-acetylglucosamine diphosphorylase / glucose-1-phosphate thymidylyltransferase / UDP-N-acetylgalactosamine diphosphorylase / glucosamine-1-phosphate N-acetyltransferase / galactosamine-1-phosphate N-acetyltransferase: SULA_1827.
Step 2: dTDP-glucose <=> dTDP-4-oxo-6-deoxy-D-glucose. dTDP-glucose <=> dTDP-4-oxo-6-deoxy-D-glucose + H2O (R06513, EC 4.2.1.46). Catalysed by dTDP-glucose 4,6-dehydratase: SULA_2532, SULA_2568.
Step 3: dTDP-4-oxo-6-deoxy-D-glucose <=> dTDP-4-dehydro-beta-L-rhamnose (R06514, EC 5.1.3.13). Catalysed by dTDP-4-dehydrorhamnose 3,5-epimerase: rfbC (SULA_2529), rfbC (SULA_2750).
Step 4: dTDP-4-dehydro-beta-L-rhamnose <=> dTDP-L-rhamnose. dTDP-L-rhamnose + NADP+ <=> dTDP-4-dehydro-beta-L-rhamnose + NADPH + H+ (R02777, EC 1.1.1.133). Catalysed by dTDP-4-dehydrorhamnose reductase: rfbD (SULA_2530), SULA_2900.

C10-C20 isoprenoid biosynthesis, bacteria (module M00364, complete in this genome):
Step 1: Dimethylallyl diphosphate + Isopentenyl diphosphate <=> Geranyl diphosphate. Dimethylallyl diphosphate + Isopentenyl diphosphate <=> Diphosphate + Geranyl diphosphate (R01658, EC 2.5.1.1). Catalysed by geranylgeranyl diphosphate synthase, type I: SULA_1079.
Step 2: Geranyl diphosphate + Isopentenyl diphosphate <=> trans,trans-Farnesyl diphosphate. Geranyl diphosphate + Isopentenyl diphosphate <=> Diphosphate + trans,trans-Farnesyl diphosphate (R02003, EC 2.5.1.10). Catalysed by geranylgeranyl diphosphate synthase, type I: SULA_1079.
Step 3: trans,trans-Farnesyl diphosphate + Isopentenyl diphosphate <=> Geranylgeranyl diphosphate. trans,trans-Farnesyl diphosphate + Isopentenyl diphosphate <=> Diphosphate + Geranylgeranyl diphosphate (R02061, EC 2.5.1.29). Catalysed by geranylgeranyl diphosphate synthase, type I: SULA_1079.

Valine/isoleucine biosynthesis, pyruvate => valine / 2-oxobutanoate => isoleucine (module M00019, partly present):
Step 1: Pyruvate <=> (S)-2-Acetolactate. (S)-2-Acetolactate + CO2 <=> 2 Pyruvate (R00226, EC 2.2.1.6). Catalysed by acetolactate synthase I/II/III large subunit: SULA_0980, SULA_1671.
Step 2: (S)-2-Acetolactate <=> 3-Hydroxy-3-methyl-2-oxobutanoic acid (R05071, EC 1.1.1.86). Catalysed by ketol-acid reductoisomerase: ilvC (SULA_1669), ilvC (SULA_2768).
Step 3: 3-Hydroxy-3-methyl-2-oxobutanoic acid <=> (R)-2,3-Dihydroxy-3-methylbutanoate. (R)-2,3-Dihydroxy-3-methylbutanoate + NADP+ <=> 3-Hydroxy-3-methyl-2-oxobutanoic acid + NADPH + H+ (R04440, EC 1.1.1.86). Catalysed by ketol-acid reductoisomerase: ilvC.
- Alternative to steps 2-3: (S)-2-Acetolactate => (R)-2,3-Dihydroxy-3-methylbutanoate. (R)-2,3-Dihydroxy-3-methylbutanoate + NADP+ <=> (S)-2-Acetolactate + NADPH + H+ (R04439, EC 1.1.1.86). Catalysed by ketol-acid reductoisomerase: ilvC.
Step 4: (R)-2,3-Dihydroxy-3-methylbutanoate <=> 3-Methyl-2-oxobutanoic acid. (R)-2,3-Dihydroxy-3-methylbutanoate <=> 3-Methyl-2-oxobutanoic acid + H2O (R04441, EC 4.2.1.9). Catalysed by dihydroxy-acid dehydratase: ilvD (SULA_0884).
Step 5: 3-Methyl-2-oxobutanoic acid <=> L-Valine. Reaction R01214. No gene is listed for this step.
Step 6: New starting compound: 2-Oxobutanoate <=> (S)-2-Aceto-2-hydroxybutanoate. Pyruvate + 2-Oxobutanoate <=> (S)-2-Aceto-2-hydroxybutanoate + CO2 (R08648, EC 2.2.1.6). Catalysed by acetolactate synthase I/II/III large subunit: SULA_0980, SULA_1671.
Step 7: (S)-2-Aceto-2-hydroxybutanoate <=> (R)-3-Hydroxy-3-methyl-2-oxopentanoate (R05069, EC 1.1.1.86). Catalysed by ketol-acid reductoisomerase: ilvC.
Step 8: (R)-3-Hydroxy-3-methyl-2-oxopentanoate <=> (R)-2,3-Dihydroxy-3-methylpentanoate. (R)-2,3-Dihydroxy-3-methylpentanoate + NADP+ <=> (R)-3-Hydroxy-3-methyl-2-oxopentanoate + NADPH + H+ (R05068, EC 1.1.1.86). Catalysed by ketol-acid reductoisomerase: ilvC.
Step 9: (R)-2,3-Dihydroxy-3-methylpentanoate <=> (S)-3-Methyl-2-oxopentanoic acid. (R)-2,3-Dihydroxy-3-methylpentanoate <=> (S)-3-Methyl-2-oxopentanoic acid + H2O (R05070, EC 4.2.1.9). Catalysed by dihydroxy-acid dehydratase: ilvD.
Step 10: (S)-3-Methyl-2-oxopentanoic acid <=> L-Isoleucine. Reaction R02199. No gene is listed for this step.

Histidine biosynthesis, PRPP => histidine (module M00026, partly present):
Step 1: 5-Phospho-alpha-D-ribose 1-diphosphate <=> 1-(5-Phospho-D-ribosyl)-ATP. 1-(5-Phospho-D-ribosyl)-ATP + Diphosphate <=> ATP + 5-Phospho-alpha-D-ribose 1-diphosphate (R01071, EC 2.4.2.17). Catalysed by ATP phosphoribosyltransferase: SULA_1685.
Step 2: 1-(5-Phospho-D-ribosyl)-ATP <=> Phosphoribosyl-AMP. 1-(5-Phospho-D-ribosyl)-ATP + H2O <=> Phosphoribosyl-AMP + Diphosphate (R04035, EC 3.6.1.31). Catalysed by phosphoribosyl-ATP pyrophosphohydrolase: hisE (SULA_1690).
Step 3: Phosphoribosyl-AMP <=> 5-(5-Phospho-D-ribosylaminoformimino)-1-(5-phosphoribosyl)-imidazole-4-carboxamide. Phosphoribosyl-AMP + H2O <=> 5-(5-Phospho-D-ribosylaminoformimino)-1-(5-phosphoribosyl)-imidazole-4-carboxamide (R04037, EC 3.5.4.19). Catalysed by phosphoribosyl-AMP cyclohydrolase: hisI (SULA_1692).
Step 4: 5-(5-Phospho-D-ribosylaminoformimino)-1-(5-phosphoribosyl)-imidazole-4-carboxamide <=> N-(5'-Phospho-D-1'-ribulosylformimino)-5-amino-1-(5''-phospho-D-ribosyl)-4-imidazolecarboxamide (R04640, EC 5.3.1.16). Catalysed by phosphoribosylformimino-5-aminoimidazole carboxamide ribotide isomerase: SULA_1686.
Step 5: N-(5'-Phospho-D-1'-ribulosylformimino)-5-amino-1-(5''-phospho-D-ribosyl)-4-imidazolecarboxamide <=> D-erythro-1-(Imidazol-4-yl)glycerol 3-phosphate. N-(5'-Phospho-D-1'-ribulosylformimino)-5-amino-1-(5''-phospho-D-ribosyl)-4-imidazolecarboxamide + L-Glutamine <=> D-erythro-1-(Imidazol-4-yl)glycerol 3-phosphate + 1-(5'-Phosphoribosyl)-5-amino-4-imidazolecarboxamide + L-Glutamate (R04558, EC 4.3.2.10). Catalysed by imidazole glycerol-phosphate synthase subunit HisF: hisF (SULA_1688); imidazole glycerol-phosphate synthase subunit HisH: hisH (SULA_1691).
Step 6: D-erythro-1-(Imidazol-4-yl)glycerol 3-phosphate <=> 3-(Imidazol-4-yl)-2-oxopropyl phosphate. Reaction R03457. No gene is listed for this step.
Step 7: 3-(Imidazol-4-yl)-2-oxopropyl phosphate <=> L-Histidinol phosphate. L-Histidinol phosphate + 2-Oxoglutarate <=> 3-(Imidazol-4-yl)-2-oxopropyl phosphate + L-Glutamate (R03243, EC 2.6.1.9). Catalysed by histidinol-phosphate aminotransferase: SULA_1471, hisC (SULA_1684).
Step 8: L-Histidinol phosphate <=> L-Histidinol. Reaction R03013. No gene is listed for this step.
Step 9: L-Histidinol <=> L-Histidinal. L-Histidinol + NAD+ <=> L-Histidinal + NADH + H+ (R03012, EC 1.1.1.23). Catalysed by histidinol dehydrogenase: hisD (SULA_1689).
Step 10: L-Histidinal <=> L-Histidine. L-Histidinal + H2O + NAD+ <=> L-Histidine + NADH + H+ (R01163, EC 1.1.1.23). Catalysed by histidinol dehydrogenase: hisD.

C5 isoprenoid biosynthesis, mevalonate pathway, archaea (module M00849, partly present):
Step 1: Acetyl-CoA <=> Acetoacetyl-CoA. Reaction R00238 (SULA_0180, SULA_0429, SULA_0668, SULA_2802, SULA_2803, SULA_0299, SULA_0499, SULA_1635), as in step 1 of module M00095.
Step 2: Acetoacetyl-CoA + Acetyl-CoA <=> (S)-3-Hydroxy-3-methylglutaryl-CoA. Reaction R01978 (SULA_1634), as in step 2 of module M00095.
Step 3: (S)-3-Hydroxy-3-methylglutaryl-CoA <=> (R)-Mevalonate. Reaction R02082 (hmgA), as in step 3 of module M00095.
Step 4: (R)-Mevalonate <=> (R)-5-Phosphomevalonate. Reaction R02245 (mvk), as in step 4 of module M00095.
Step 5: (R)-5-Phosphomevalonate <=> trans-Anhydromevalonate 5-phosphate. Reaction R12894. No gene is listed for this step.
Step 6: trans-Anhydromevalonate 5-phosphate <=> Isopentenyl phosphate. trans-Anhydromevalonate 5-phosphate <=> Isopentenyl phosphate + CO2 (R12895, EC 4.1.1.126). Catalysed by flavin prenyltransferase: SULA_1457.
Step 7: From the product of step 3: (R)-Mevalonate <=> (R)-Mevalonate 3-phosphate. Reaction R10779. No gene is listed for this step.
Step 8: (R)-Mevalonate 3-phosphate <=> (R)-Mevalonate 3,5-bisphosphate. Reaction R10780. No gene is listed for this step.
Step 9: (R)-Mevalonate 3,5-bisphosphate <=> Isopentenyl phosphate. Reaction R10781. No gene is listed for this step.
Step 10: Isopentenyl phosphate <=> Isopentenyl diphosphate. ATP + Isopentenyl phosphate <=> ADP + Isopentenyl diphosphate (R10093, EC 2.7.4.26). Catalysed by isopentenyl phosphate kinase: SULA_1081.
Step 11: Isopentenyl diphosphate <=> Dimethylallyl diphosphate. Reaction R01123 (SULA_1080), as in step 7 of module M00095.

Siroheme biosynthesis, glutamyl-tRNA => siroheme (module M00846, partly present):
Step 1: L-Glutamyl-tRNA(Glu) <=> (S)-4-Amino-5-oxopentanoate. L-Glutamyl-tRNA(Glu) + NADPH + H+ <=> (S)-4-Amino-5-oxopentanoate + tRNA(Glu) + NADP+ (R04109, EC 1.2.1.70). Catalysed by glutamyl-tRNA reductase: SULA_1196.
Step 2: (S)-4-Amino-5-oxopentanoate <=> 5-Aminolevulinate. 5-Aminolevulinate <=> (S)-4-Amino-5-oxopentanoate (R02272, EC 5.4.3.8). Catalysed by glutamate-1-semialdehyde 2,1-aminomutase: hemL (SULA_1198).
Step 3: 5-Aminolevulinate <=> Porphobilinogen. 2 5-Aminolevulinate <=> Porphobilinogen + 2 H2O (R00036, EC 4.2.1.24). Catalysed by porphobilinogen synthase: hemB (SULA_1197).
Step 4: Porphobilinogen <=> Hydroxymethylbilane. 4 Porphobilinogen + H2O <=> Hydroxymethylbilane + 4 Ammonia (R00084, EC 2.5.1.61). Catalysed by hydroxymethylbilane synthase: hemC (SULA_1199).
Step 5: Hydroxymethylbilane <=> Uroporphyrinogen III. Hydroxymethylbilane <=> Uroporphyrinogen III + H2O (R03165, EC 4.2.1.75). Catalysed by uroporphyrinogen-III synthase: SULA_1200.
Step 6: Uroporphyrinogen III <=> Precorrin 2. 2 S-Adenosyl-L-methionine + Uroporphyrinogen III <=> 2 S-Adenosyl-L-homocysteine + Precorrin 2 (R03194, EC 2.1.1.107). Catalysed by uroporphyrin-III C-methyltransferase: cobA (SULA_0231), cobA (SULA_0697).
Step 7: Precorrin 2 <=> Sirohydrochlorin. Precorrin 2 + NAD+ <=> Sirohydrochlorin + NADH + H+ (R03947, EC 1.3.1.76). Catalysed by precorrin-2 dehydrogenase: SULA_1195.
Step 8: Sirohydrochlorin <=> Siroheme. Reaction R02864. No gene is listed for this step.

Shikimate pathway, phosphoenolpyruvate + erythrose-4P => chorismate (module M00022, partly present):
Step 1: Phosphoenolpyruvate + D-Erythrose 4-phosphate <=> 2-Dehydro-3-deoxy-D-arabino-heptonate 7-phosphate. Phosphoenolpyruvate + D-Erythrose 4-phosphate + H2O <=> 2-Dehydro-3-deoxy-D-arabino-heptonate 7-phosphate + Orthophosphate (R01826, EC 2.5.1.54). Catalysed by 3-deoxy-7-phosphoheptulonate synthase: aroF (SULA_1322).
Step 2: 2-Dehydro-3-deoxy-D-arabino-heptonate 7-phosphate <=> 3-Dehydroquinate. 2-Dehydro-3-deoxy-D-arabino-heptonate 7-phosphate <=> 3-Dehydroquinate + Orthophosphate (R03083, EC 4.2.3.4). Catalysed by 3-dehydroquinate synthase: SULA_1323.
Step 3: 3-Dehydroquinate <=> 3-Dehydroshikimate. 3-Dehydroquinate <=> 3-Dehydroshikimate + H2O (R03084, EC 4.2.1.10). Catalysed by 3-dehydroquinate dehydratase I: SULA_1328.
Step 4: 3-Dehydroshikimate <=> Shikimate. Reaction R02413. No gene is listed for this step.
Step 5: Shikimate <=> Shikimate 3-phosphate. ATP + Shikimate <=> ADP + Shikimate 3-phosphate (R02412, EC 2.7.1.71). Catalysed by shikimate kinase: SULA_1326.
Step 6: Shikimate 3-phosphate <=> 5-O-(1-Carboxyvinyl)-3-phosphoshikimate. Phosphoenolpyruvate + Shikimate 3-phosphate <=> Orthophosphate + 5-O-(1-Carboxyvinyl)-3-phosphoshikimate (R03460, EC 2.5.1.19). Catalysed by 3-phosphoshikimate 1-carboxyvinyltransferase: aroA (SULA_1327).
Step 7: 5-O-(1-Carboxyvinyl)-3-phosphoshikimate <=> Chorismate. 5-O-(1-Carboxyvinyl)-3-phosphoshikimate <=> Chorismate + Orthophosphate (R01714, EC 4.2.3.5). Catalysed by chorismate synthase: SULA_1325.

Ornithine-ammonia cycle (module M00978, partly present):
Step 1: Ammonia <=> L-Glutamine. ATP + L-Glutamate + Ammonia <=> ADP + Orthophosphate + L-Glutamine (R00253, EC 6.3.1.2). Catalysed by glutamine synthetase: SULA_0237, glnA (SULA_1384).
Step 2: L-Glutamine <=> Carbamoyl phosphate. 2 ATP + L-Glutamine + HCO3- + H2O <=> 2 ADP + Orthophosphate + L-Glutamate + Carbamoyl phosphate (R00575, EC 6.3.5.5). Catalysed by carbamoyl-phosphate synthase large subunit: carB (SULA_1731); carbamoyl-phosphate synthase small subunit: SULA_1730.
Step 3: Carbamoyl phosphate <=> L-Citrulline. Carbamoyl phosphate + L-Ornithine <=> Orthophosphate + L-Citrulline (R01398, EC 2.1.3.3). Catalysed by ornithine carbamoyltransferase: argF (SULA_1889).
Step 4: L-Citrulline <=> N-(L-Arginino)succinate. ATP + L-Citrulline + L-Aspartate <=> AMP + Diphosphate + N-(L-Arginino)succinate (R01954, EC 6.3.4.5). Catalysed by argininosuccinate synthase: SULA_1728.
Step 5: N-(L-Arginino)succinate <=> L-Arginine. N-(L-Arginino)succinate <=> Fumarate + L-Arginine (R01086, EC 4.3.2.1). Catalysed by argininosuccinate lyase: argH (SULA_1729).
Step 6: L-Arginine <=> CO2 + Ammonia. Reaction R13308. No gene is listed for this step.

Glyoxylate cycle (module M00012, partly present):
Step 1: Acetyl-CoA + Oxaloacetate <=> Citrate. Citrate + CoA <=> Acetyl-CoA + H2O + Oxaloacetate (R00351, EC 2.3.3.1). Catalysed by citrate synthase: SULA_0393.
Step 2: Citrate <=> cis-Aconitate. Citrate <=> cis-Aconitate + H2O (R01325, EC 4.2.1.3). Catalysed by aconitate hydratase: acnA (SULA_2100).
Step 3: cis-Aconitate <=> Isocitrate. Isocitrate <=> cis-Aconitate + H2O (R01900, EC 4.2.1.3). Catalysed by aconitate hydratase: acnA.
Step 4: Isocitrate <=> Glyoxylate. Reaction R00479. No gene is listed for this step.
Step 5: Acetyl-CoA + Glyoxylate => (S)-Malate. Reaction R00472 or R00473 then R10612. No gene is listed for this step.
Step 6: (S)-Malate <=> Oxaloacetate. (S)-Malate + NAD+ <=> Oxaloacetate + NADH + H+ (R00342, EC 1.1.1.37). Catalysed by malate dehydrogenase: SULA_0389.

Trehalose biosynthesis, D-glucose-1P => trehalose (module M00565, partly present):
Step 1: D-Glucose 1-phosphate <=> ADP-glucose. Reaction R00948. No gene is listed for this step.
Step 2: ADP-glucose <=> Amylose. ADP-glucose + Amylose <=> ADP + Amylose (R02421, EC 2.4.1.21). Catalysed by starch synthase: SULA_1997.
Step 3: Amylose <=> Starch. Reaction R02110. No gene is listed for this step.
Step 4: Starch <=> Maltodextrin. Starch + n H2O <=> (n+1) Maltodextrin (R11261, EC 3.2.1.68). Catalysed by isoamylase: glgX (SULA_2828).
Step 5: Maltodextrin <=> 1-alpha-D-[(1->4)-alpha-D-Glucosyl](n-1)-alpha-D-glucopyranoside (R01824, EC 5.4.99.15). Catalysed by (1->4)-alpha-D-glucan 1-alpha-D-glucosylmutase: SULA_2829.
Step 6: 1-alpha-D-[(1->4)-alpha-D-Glucosyl](n-1)-alpha-D-glucopyranoside <=> alpha,alpha-Trehalose. 1-alpha-D-[(1->4)-alpha-D-Glucosyl](n-1)-alpha-D-glucopyranoside + H2O <=> alpha,alpha-Trehalose + Maltodextrin (R11256, EC 3.2.1.141). Catalysed by maltooligosyltrehalose trehalohydrolase: treZ (SULA_2827).

Phenylalanine biosynthesis, chorismate => phenylpyruvate => phenylalanine (module M00024, partly present):
Step 1: Chorismate <=> Prephenate (R01715, EC 5.4.99.5). Catalysed by chorismate mutase / prephenate dehydrogenase: SULA_1321.
Step 2: Prephenate <=> Phenylpyruvate. Prephenate <=> Phenylpyruvate + H2O + CO2 (R01373, EC 4.2.1.51). Catalysed by prephenate dehydratase: SULA_1263.
Step 3: Phenylpyruvate <=> L-Phenylalanine. L-Phenylalanine + 2-Oxoglutarate <=> Phenylpyruvate + L-Glutamate (R00694, EC 2.6.1.1, 2.6.1.9). Catalysed by aspartate aminotransferase: SULA_1908; histidinol-phosphate aminotransferase: SULA_1471, hisC.

Heme biosynthesis, archaea, siroheme => heme (module M00847, partly present):
Step 1: Siroheme <=> 12,18-Didecarboxysiroheme. Reaction R12000. No gene is listed for this step.
Step 2: 12,18-Didecarboxysiroheme <=> Fe-coproporphyrin III (R12001). Catalysed by Fe-coproporphyrin III synthase: SULA_2656.
Step 3: Fe-coproporphyrin III <=> Heme. Fe-coproporphyrin III + 2 S-Adenosyl-L-methionine <=> Heme + 2 CO2 + 2 5'-Deoxyadenosine + 2 L-Methionine (R12002, EC 1.3.98.6). Catalysed by AdoMet-dependent heme synthase: SULA_2655.

Zeaxanthin biosynthesis, lycopene => beta-carotene => zeaxanthin (module M01045, partly present):
Step 1: Lycopene <=> gamma-Carotene. Reaction R05341. No gene is listed for this step.
Step 2: gamma-Carotene <=> beta-Carotene. Reaction R03824. No gene is listed for this step.
Step 3: beta-Carotene <=> beta-Cryptoxanthin. beta-Carotene + 2 Reduced ferredoxin + H+ + Oxygen <=> beta-Cryptoxanthin + 2 Oxidized ferredoxin + H2O (R07558, EC 1.14.15.24). Catalysed by beta-carotene 3-hydroxylase: SULA_0695.
Step 4: beta-Cryptoxanthin <=> Zeaxanthin. beta-Cryptoxanthin + 2 Reduced ferredoxin + H+ + Oxygen <=> Zeaxanthin + 2 Oxidized ferredoxin + H2O (R07559, EC 1.14.15.24). Catalysed by beta-carotene 3-hydroxylase: SULA_0695.

Further reactions:
- 7,9,12-Octaketide intermediate 3 <=> Octaketide bicyclic intermediate. 7,9,12-Octaketide intermediate 3 <=> Octaketide bicyclic intermediate + H2O (R09305, EC 4.-.-.-). Catalysed by cyclase: SULA_0319.
- 3-Oxo-OPC8-CoA <=> OPC6-CoA. OPC6-CoA + Acetyl-CoA <=> CoA + 3-Oxo-OPC8-CoA (R07891, EC 2.3.1.16). Catalysed by acetyl-CoA acyltransferase: SULA_0299, SULA_0499, SULA_1635.
- 3-Oxo-OPC6-CoA <=> OPC4-CoA. OPC4-CoA + Acetyl-CoA <=> CoA + 3-Oxo-OPC6-CoA (R07895, EC 2.3.1.16). Catalysed by acetyl-CoA acyltransferase: SULA_0299, SULA_0499, SULA_1635.
- 3-Oxo-OPC4-CoA <=> (+)-7-Isojasmonic acid CoA. (+)-7-Isojasmonic acid CoA + Acetyl-CoA <=> CoA + 3-Oxo-OPC4-CoA (R07899, EC 2.3.1.16). Catalysed by acetyl-CoA acyltransferase: SULA_0299, SULA_0499, SULA_1635.
- L-Glutamate <=> L-Glutamyl-tRNA(Glu). tRNA(Glu) + L-Glutamate + ATP <=> L-Glutamyl-tRNA(Glu) + Diphosphate + AMP (R05578, EC 6.1.1.17). Catalysed by glutamyl-tRNA synthetase: SULA_1107.
- 2-Phosphoglycolate <=> Glycolate. 2-Phosphoglycolate + H2O <=> Glycolate + Orthophosphate (R01334, EC 3.1.3.18). Catalysed by phosphoglycolate phosphatase: SULA_1108.
- Glycolate + Oxygen <=> Glyoxylate + Hydrogen peroxide (R00475, EC 1.1.3.15). Catalysed by glycolate dehydrogenase FAD-linked subunit: SULA_0936, SULA_2213.
- Glyoxylate + L-Glutamate <=> 2-Oxoglutarate + Glycine. Glycine + 2-Oxoglutarate <=> Glyoxylate + L-Glutamate (R00372, EC 2.6.1.-). Catalysed by 2-aminoadipate transaminase: SULA_1119.
- Glycine <=> L-Serine. 5,10-Methylenetetrahydrofolate + Glycine + H2O <=> Tetrahydrofolate + L-Serine (R00945, EC 2.1.2.1). Catalysed by glycine hydroxymethyltransferase: SULA_1638.
- Glycine <=> Ammonia. Glycine + Tetrahydrofolate + NAD+ <=> 5,10-Methylenetetrahydrofolate + Ammonia + CO2 + NADH + H+ (R01221, EC 1.4.1.27). Catalysed by glycine cleavage system P protein (glycine dehydrogenase) subunit 1: SULA_1930; glycine cleavage system P protein (glycine dehydrogenase) subunit 2: SULA_1929; dihydrolipoyl dehydrogenase: SULA_0364, SULA_2126, SULA_2389, SULA_2420; glycine cleavage system T protein (aminomethyltransferase): gcvT (SULA_1931); glycine cleavage system H protein: gcvH (SULA_1932), SULA_2067, SULA_2110.
- D-Ribulose 5-phosphate <=> L-3,4-Dihydroxybutan-2-one 4-phosphate. D-Ribulose 5-phosphate <=> L-3,4-Dihydroxybutan-2-one 4-phosphate + Formate (R07281, EC 4.1.99.12). Catalysed by 3,4-dihydroxy 2-butanone 4-phosphate synthase: SULA_1426.
- 5-Amino-6-(1-D-ribitylamino)uracil + L-3,4-Dihydroxybutan-2-one 4-phosphate <=> 6,7-Dimethyl-8-(D-ribityl)lumazine. 5-Amino-6-(1-D-ribitylamino)uracil + L-3,4-Dihydroxybutan-2-one 4-phosphate <=> 6,7-Dimethyl-8-(D-ribityl)lumazine + 2 H2O + Orthophosphate (R04457, EC 2.5.1.78). Catalysed by 6,7-dimethyl-8-ribityllumazine synthase: SULA_1424.
- 6,7-Dimethyl-8-(D-ribityl)lumazine <=> Riboflavin. 2 6,7-Dimethyl-8-(D-ribityl)lumazine <=> Riboflavin + 5-Amino-6-(1-D-ribitylamino)uracil (R00066, EC 2.5.1.9). Catalysed by riboflavin synthase: SULA_1425.
- FMN <=> FAD. ATP + FMN <=> Diphosphate + FAD (R00161, EC 2.7.7.2). Catalysed by FAD synthetase: SULA_1962.
- Demethylmenaquinol <=> Menaquinol. Demethylmenaquinol + S-Adenosyl-L-methionine <=> Menaquinol + S-Adenosyl-L-homocysteine (R09736, EC 2.1.1.163). Catalysed by demethylmenaquinone methyltransferase / 2-methoxy-6-polyprenyl-1,4-benzoquinol methylase: SULA_2624.
- 4-Hydroxybenzoate + all-trans-Polyprenyl diphosphate <=> 4-Hydroxy-3-polyprenylbenzoate. all-trans-Polyprenyl diphosphate + 4-Hydroxybenzoate <=> 4-Hydroxy-3-polyprenylbenzoate + Diphosphate (R05000, EC 2.5.1.39). Catalysed by 4-hydroxybenzoate polyprenyltransferase: SULA_1138.
- 4-Hydroxy-3-polyprenylbenzoate <=> 2-Polyprenylphenol. 2-Polyprenylphenol + CO2 <=> 4-Hydroxy-3-polyprenylbenzoate (R04985, EC 4.1.1.98). Catalysed by 4-hydroxy-3-polyprenylbenzoate decarboxylase: SULA_1895; flavin prenyltransferase: SULA_1457.
- 2-Methoxy-6-all-trans-polyprenyl-1,4-benzoquinol <=> 5-Methoxy-2-methyl-3-(all-trans-polyprenyl)benzene-1,4-diol. S-Adenosyl-L-methionine + 2-Methoxy-6-all-trans-polyprenyl-1,4-benzoquinol <=> S-Adenosyl-L-homocysteine + 5-Methoxy-2-methyl-3-(all-trans-polyprenyl)benzene-1,4-diol (R09737, EC 2.1.1.201). Catalysed by demethylmenaquinone methyltransferase / 2-methoxy-6-polyprenyl-1,4-benzoquinol methylase: SULA_2624.
- D-Fructose 6-phosphate <=> D-Mannose 6-phosphate. D-Mannose 6-phosphate <=> D-Fructose 6-phosphate (R00772, EC 5.3.1.8). Catalysed by glucose/mannose-6-phosphate isomerase: SULA_0094.
- D-Mannose 6-phosphate <=> D-Mannose 1-phosphate (R01818, EC 5.4.2.8). Catalysed by phosphomannomutase / phosphoglucomutase: glmM (SULA_1224).
- D-Mannose 1-phosphate <=> GDP-mannose. GTP + D-Mannose 1-phosphate <=> Diphosphate + GDP-mannose (R00885, EC 2.7.7.13). Catalysed by mannose-1-phosphate guanylyltransferase: SULA_1336.
- Indoleglycerol phosphate <=> Indole. Indoleglycerol phosphate <=> Indole + D-Glyceraldehyde 3-phosphate (R02340, EC 4.2.1.20). Catalysed by tryptophan synthase alpha chain: SULA_1902; tryptophan synthase beta chain: SULA_1901, SULA_2144.
